One subsystem of AGORA2 Bacteroidales nov ERR2221200, a genome-scale metabolic model of Bacteroidales nov ERR2221200, version 2.01: 4 reactions and 14 genes.

1. UTP-Glucose-1-Phosphate Uridylyltransferase, EC 2.7.7.9
   D-Glucose 1-phosphate + H+ + UTP ⇌ Diphosphate + UDPglucose  (cytosol)

2. UDPglucose 4-Epimerase, EC 5.1.3.2
   UDPglucose ⇌ UDP-D-galactose(2-)  (cytosol)
   Genes: ERR2221200.contigs.RAST.CDS.1969 or ERR2221200.contigs.RAST.CDS.2117 or ERR2221200.contigs.RAST.CDS.1664

3. b-galactosidase, EC 3.2.1.23
   H2O + Lactose → D-Galactose + D-glucose  (cytosol)
   Genes: ERR2221200.contigs.RAST.CDS.2634 or ERR2221200.contigs.RAST.CDS.265 or ERR2221200.contigs.RAST.CDS.264 or ERR2221200.contigs.RAST.CDS.1415 or ERR2221200.contigs.RAST.CDS.1684 or ERR2221200.contigs.RAST.CDS.1681 or ERR2221200.contigs.RAST.CDS.1521 or ERR2221200.contigs.RAST.CDS.1662 or ERR2221200.contigs.RAST.CDS.2875

4. Galactokinase, EC 2.7.1.6
   ATP + D-Galactose → ADP + D-galactopyranose 1-phosphate + H+  (cytosol)
   Genes: ERR2221200.contigs.RAST.CDS.1663 or ERR2221200.contigs.RAST.CDS.2749

Subsystem: Galactose metabolism